Cardiolipin Biosynthesis CL(14:0/14:0/i-17:0/20:0) (SMP0627027)

Organism: Rattus norvegicus
Category: Metabolite Pathway / Metabolic
Propagated by homology from SMP0199264

Description
Cardiolipin (CL) is an important component of the inner mitochondrial membrane where it constitutes about 20% of the total lipid composition. It is essential for the optimal function of numerous enzymes that are involved in mitochondrial energy metabolism (Wikipedia). Cardiolipin biosynthesis occurs mainly in the mitochondria, but there also exists an alternative synthesis route for CDP-diacylglycerol that takes place in the endoplasmic reticulum. This second route may supplement this pathway. All membrane-localized enzymes are coloured dark green in the image. First, dihydroxyacetone phosphate (or glycerone phosphate) from glycolysis is used by the cytosolic enzyme glycerol-3-phosphate dehydrogenase [NAD(+)] to synthesize sn-glycerol 3-phosphate. Second, the mitochondrial outer membrane enzyme glycerol-3-phosphate acyltransferase esterifies an acyl-group to the sn-1 position of sn-glycerol 3-phosphate to form 1-acyl-sn-glycerol 3-phosphate (lysophosphatidic acid or LPA). Third, the enzyme 1-acyl-sn-glycerol-3-phosphate acyltransferase converts LPA into phosphatidic acid (PA or 1,2-diacyl-sn-glycerol 3-phosphate) by esterifying an acyl-group to the sn-2 position of the glycerol backbone. PA is then transferred to the inner mitochondrial membrane to continue cardiolipin synthesis. Fourth, magnesium-dependent phosphatidate cytidylyltransferase catalyzes the conversion of PA into CDP-diacylglycerol. Fifth, CDP-diacylglycerol--glycerol-3-phosphate 3-phosphatidyltransferase synthesizes phosphatidylglycerophosphate (PGP). Sixth, phosphatidylglycerophosphatase and protein-tyrosine phosphatase dephosphorylates PGP to form phosphatidylglycerol (PG). Last, cardiolipin synthase catalyzes the synthesis of cardiolipin by transferring a phosphatidyl group from a second CDP-diacylglycerol to PG. It requires a divalent metal cation cofactor.

References
PMID 15057822, PMID 22673903, PMID 15489334, PMID 15632090